BIFIDOSHUNT2 in an organism or community that the file does not name
Subsystem of GCF_000203855.3_ASM20385v3_genomic (zimmmermann-kogadeeva-group/GEMsembler), a genome-scale metabolic model of an organism or community that the file does not name. It holds 39 reactions and 22 genes.

reaction | equation | compartment | EC | gene rule | PMID
rxn00216_c0: ATP:D-glucose 6-phosphotransferase | D-Glucose + ATP → H+ + ADP + D-glucose-6-phosphate | cytosol | 2.7.1.1, 2.7.1.2 | NC_004567.2_1438520_1439452 | -
rxn00558_c0: D-glucose-6-phosphate aldose-ketose-isomerase | D-glucose-6-phosphate ⇌ D-fructose-6-phosphate | cytosol | 5.3.1.9 | NC_004567.2_2234935_2233625 | -
rxn00785_c0: D-Fructose 6-phosphate:D-glyceraldehyde-3-phosphate glycolaldehyde transferase | D-fructose-6-phosphate + Glyceraldehyde3-phosphate ⇌ D-Xylulose5-phosphate + D-Erythrose4-phosphate | cytosol | 2.2.1.1 | NC_004567.2_3158579_3156606 or NC_004567.2_984614_986557 or NC_004567.2_2805879_2803942 | -
rxn01116_c0: D-Ribulose-5-phosphate 3-epimerase | D-Ribulose5-phosphate ⇌ D-Xylulose5-phosphate | cytosol | 5.1.3.1 | NC_004567.2_1476334_1476969 | -
rxn01187_c0: D-Xylulose 5-phosphate D-glyceraldehyde-3-phosphate-lyase (adding phosphate; acetyl-phosphate-forming) | Phosphate + D-Xylulose5-phosphate → H2O + Acetylphosphate + Glyceraldehyde3-phosphate | cytosol | 4.1.2.9 | NC_004567.2_2365300_2362937 or NC_004567.2_3169111_3171474 | -
rxn00781_c0: D-Glyceraldehyde-3-phosphate:NAD+ oxidoreductase(phosphorylating) | Phosphate + NAD + Glyceraldehyde3-phosphate ⇌ H+ + NADH + 1,3-Bisphospho-D-glycerate | cytosol | 1.2.1.12 | NC_004567.2_724978_725997 | -
rxn01100_c0: ATP:3-phospho-D-glycerate 1-phosphotransferase | ATP + 3-Phosphoglycerate ⇌ ADP + 1,3-Bisphospho-D-glycerate | cytosol | 2.7.2.3 | NC_004567.2_726136_727320 | -
rxn01200_c0: Sedoheptulose-7-phosphate:D-glyceraldehyde-3-phosphate glycolaldehyde transferase | Glyceraldehyde3-phosphate + Sedoheptulose7-phosphate ⇌ ribose-5-phosphate + D-Xylulose5-phosphate | cytosol | 2.2.1.1 | NC_004567.2_3158579_3156606 or NC_004567.2_984614_986557 or NC_004567.2_2805879_2803942 | -
rxn00777_c0: D-ribose-5-phosphate aldose-ketose-isomerase | ribose-5-phosphate ⇌ D-Ribulose5-phosphate | cytosol | 5.3.1.6 | NC_004567.2_574771_574112 | -
rxn15114_c0: D-ribose-5-phosphate aldose-ketose-isomerase | alpha-D-Ribose 5-phosphate ⇌ D-Ribulose5-phosphate | cytosol | 5.3.1.6 | NC_004567.2_574771_574112 | -
rxn04443_c0: sedoheptulose-7-phosphate:D-glyceraldehyde-3-phosphate glycolaldehydetransferase | ribose-5-phosphate + Aminofructose 6-phosphate ⇌ Sedoheptulose7-phosphate + Iminoerythrose 4-phosphate | cytosol | 2.2.1.1 | NC_004567.2_3158579_3156606 or NC_004567.2_984614_986557 or NC_004567.2_2805879_2803942 | -
rxn01333_c0: sedoheptulose-7-phosphate:D-glyceraldehyde-3-phosphate glyceronetransferase | Glyceraldehyde3-phosphate + Sedoheptulose7-phosphate ⇌ D-fructose-6-phosphate + D-Erythrose4-phosphate | cytosol | 2.2.1.2 | NC_004567.2_3159262_3158627 | -
rxn02380_c0: beta-D-Glucose 6-phosphate ketol-isomerase | beta-D-Glucose 6-phosphate ⇌ D-fructose-6-phosphate | cytosol | 5.3.1.9 | NC_004567.2_2234935_2233625 | -
rxn15271_c0: beta-D-Fructose 6-phosphate:D-glyceraldehyde-3-phosphate glycolaldehyde transferase | Glyceraldehyde3-phosphate + 6-O-phosphonato-beta-D-fructofuranose ⇌ D-Xylulose5-phosphate + D-Erythrose4-phosphate | cytosol | 2.2.1.1 | NC_004567.2_3158579_3156606 or NC_004567.2_984614_986557 or NC_004567.2_2805879_2803942 | -
rxn04676_c0: D-xylulose-5-phosphate:thiamin diphosphate glycolaldehydetransferase | TPP + D-Xylulose5-phosphate ⇌ Glyceraldehyde3-phosphate + 2-(1,2-Dihydroxyethyl)-TPP | cytosol | 2.2.1.1 | NC_004567.2_3158579_3156606 or NC_004567.2_984614_986557 or NC_004567.2_2805879_2803942 | -
rxn15228_c0: Sedoheptulose-7-phosphate:D-glyceraldehyde-3-phosphate glycolaldehyde transferase | Glyceraldehyde3-phosphate + Sedoheptulose7-phosphate ⇌ D-Xylulose5-phosphate + alpha-D-Ribose 5-phosphate | cytosol | 2.2.1.1 | NC_004567.2_3158579_3156606 or NC_004567.2_984614_986557 or NC_004567.2_2805879_2803942 | -
rxn15630_c0: sedoheptulose-7-phosphate:D-glyceraldehyde-3-phosphate glycolaldehydetransferase | Aminofructose 6-phosphate + alpha-D-Ribose 5-phosphate ⇌ Sedoheptulose7-phosphate + Iminoerythrose 4-phosphate | cytosol | 2.2.1.1 | NC_004567.2_3158579_3156606 or NC_004567.2_984614_986557 or NC_004567.2_2805879_2803942 | -
rxn04678_c0: D-Sedoheptulose-7-phosphate:thiamin diphosphate glycolaldehydetransferase | TPP + Sedoheptulose7-phosphate ⇌ ribose-5-phosphate + 2-(1,2-Dihydroxyethyl)-TPP | cytosol | 2.2.1.1 | NC_004567.2_3158579_3156606 or NC_004567.2_984614_986557 or NC_004567.2_2805879_2803942 | -
rxn15640_c0: D-Sedoheptulose-7-phosphate:thiamin diphosphate glycolaldehydetransferase | TPP + Sedoheptulose7-phosphate ⇌ 2-(1,2-Dihydroxyethyl)-TPP + alpha-D-Ribose 5-phosphate | cytosol | 2.2.1.1 | NC_004567.2_3158579_3156606 or NC_004567.2_984614_986557 or NC_004567.2_2805879_2803942 | -
rxn00225_c0: ATP:acetate phosphotransferase | ATP + Acetate ⇌ ADP + Acetylphosphate | cytosol | 2.7.2.1 | NC_004567.2_2031133_2029955 or NC_004567.2_286483_287667 or NC_004567.2_193763_194944 | -
rxn01977_c0: alpha-D-Glucose 6-phosphate ketol-isomerase | D-glucose-6-phosphate ⇌ beta-D-Glucose 6-phosphate | cytosol | 5.3.1.9 | NC_004567.2_2234935_2233625 | -
rxn00459_c0: 2-phospho-D-glycerate hydro-lyase (phosphoenolpyruvate-forming) | 2-Phospho-D-glycerate ⇌ H2O + Phosphoenolpyruvate | cytosol | 4.2.1.11 | NC_004567.2_728190_729482 or NC_004567.2_1741103_1739856 | -
rxn00148_c0: ATP:pyruvate 2-O-phosphotransferase | H+ + ADP + Phosphoenolpyruvate → Pyruvate + ATP | cytosol | 2.7.1.40 | NC_004567.2_1713566_1711824 | -
rxn00499_c0: (S)-Lactate:NAD+ oxidoreductase | NAD + L-Lactate ⇌ H+ + Pyruvate + NADH | cytosol | 1.1.1.27 | NC_004567.2_486429_485476 or NC_004567.2_999610_1000479 | -
rxn00304_c0: GTP:pyruvate 2-O-phosphotransferase | H+ + Phosphoenolpyruvate + GDP → Pyruvate + GTP | cytosol | 2.7.1.40 | NC_004567.2_1713566_1711824 | -
rxn00411_c0: CTP:pyruvate 2-O-phosphotransferase | H+ + Phosphoenolpyruvate + CDP → Pyruvate + CTP | cytosol | 2.7.1.40 | NC_004567.2_1713566_1711824 | -
rxn00460_c0: UTP:pyruvate 2-O-phosphotransferase | H+ + UDP + Phosphoenolpyruvate → Pyruvate + UTP | cytosol | 2.7.1.40 | NC_004567.2_1713566_1711824 | -
rxn00517_c0: ITP:pyruvate 2-O-phosphotransferase | H+ + Phosphoenolpyruvate + IDP → Pyruvate + ITP | cytosol | 2.7.1.40 | NC_004567.2_1713566_1711824 | -
rxn00840_c0: dATP:pyruvate 2-O-phosphotransferase | H+ + Phosphoenolpyruvate + dADP → Pyruvate + dATP | cytosol | 2.7.1.40 | NC_004567.2_1713566_1711824 | -
rxn01354_c0: dGTP:pyruvate 2-O-phosphotransferase | H+ + Phosphoenolpyruvate + dGDP → Pyruvate + dGTP | cytosol | 2.7.1.40 | NC_004567.2_1713566_1711824 | -
rxn01667_c0: NTP:pyruvate O2-phosphotransferase | H+ + Phosphoenolpyruvate + NDP → Pyruvate + NTP | cytosol | 2.7.1.40 | NC_004567.2_1713566_1711824 | -
rxn01104_c0: 2,3-bisphospho-D-glycerate 2-phosphohydrolase | H2O + DPG → Phosphate + 2 H+ + 3-Phosphoglycerate | cytosol | 5.4.2.11, 3.1.3.13 | NC_004567.2_2828344_2827658 or NC_004567.2_570711_571385 | -
rxn01106_c0: 2-Phospho-D-glycerate 2,3-phosphomutase | 2-Phospho-D-glycerate ⇌ 3-Phosphoglycerate | cytosol | 5.4.2.11, 3.1.3.13 | NC_004567.2_2828344_2827658 or NC_004567.2_570711_571385 | -
rxn01169_c0: ATP:beta-D-glucose 6-phosphotransferase | beta-D-Glucose + ATP → H+ + ADP + beta-D-Glucose 6-phosphate | cytosol | 2.7.1.1, 2.7.1.2 | NC_004567.2_1438520_1439452 | -
rxn02228_c0: 3-Mercaptolactate:NAD+ oxidoreductase | NAD + 3-Mercaptolactate ⇌ H+ + NADH + Mercaptopyruvate | cytosol | 1.1.1.27 | NC_004567.2_486429_485476 or NC_004567.2_999610_1000479 | -
rxn02936_c0: 3-Phospho-D-erythronate hydro-lyase | 3-Phospho-D-erythronate ⇌ H2O + Phosphoenol-4-deoxy-3-tetrulosonate | cytosol | 4.2.1.11 | NC_004567.2_728190_729482 or NC_004567.2_1741103_1739856 | -
rxn15249_c0: ATP:alpha-D-glucose 6-phosphotransferase | ATP + ALPHA-D-GLUCOSE → H+ + ADP + 6-O-phosphonato-alpha-D-glucopyranose | cytosol | 2.7.1.1, 2.7.1.2 | NC_004567.2_1438520_1439452 | -
rxn15364_c0: alpha-D-Glucose 6-phosphate ketol-isomerase | 6-O-phosphonato-alpha-D-glucopyranose ⇌ 6-O-phosphonato-beta-D-fructofuranose | cytosol | 5.3.1.9 | NC_004567.2_2234935_2233625 | -
rxn33862_c0: Ribulose Phosphate 3 Epimerase | L-ribulose-5-phosphate ⇌ L-Xylulose 5-phosphate | cytosol | 5.1.3.1 | NC_004567.2_1476334_1476969 | -

Genes: NC_004567.2_1713566_1711824, NC_004567.2_1438520_1439452, NC_004567.2_2031133_2029955, NC_004567.2_286483_287667, NC_004567.2_193763_194944, NC_004567.2_728190_729482, NC_004567.2_1741103_1739856, NC_004567.2_486429_485476, NC_004567.2_999610_1000479, NC_004567.2_2234935_2233625, NC_004567.2_574771_574112, NC_004567.2_724978_725997, NC_004567.2_3158579_3156606, NC_004567.2_984614_986557, NC_004567.2_2805879_2803942, NC_004567.2_726136_727320, NC_004567.2_2828344_2827658, NC_004567.2_570711_571385, NC_004567.2_1476334_1476969, NC_004567.2_2365300_2362937, NC_004567.2_3169111_3171474, NC_004567.2_3159262_3158627